Histidine Degradation in Nocardia farcinica IFM 10152
Subsystem of Nocardia farcinica IFM 10152 SEED model (ModelSEED/ProjectNotebooks), a genome-scale metabolic model of Nocardia farcinica IFM 10152. It holds 5 reactions and 5 genes.

1. N-Formyl-L-glutamate amidohydrolase, EC 3.5.1.68
   H2O + N-Formyl-L-glutamate <-> L-Glutamate + Formate  (cytosol)
   Genes: peg.2090

2. N-Formimino-L-glutamate formiminohydrolase, EC 3.5.3.8
   L-Glutamate + Formamide -> H2O + N-Formimino-L-glutamate  (cytosol)
   Genes: peg.1266

3. 4-imidazolone-5-propanoate amidohydrolase, EC 3.5.2.7
   H2O + 4-Imidazolone-5-propanoate -> N-Formimino-L-glutamate  (cytosol)
   Genes: peg.1265

4. 4,5-Dihydro-4-oxo-5-imidazolepropanoate hydro-lyase, EC 4.2.1.49
   4-Imidazolone-5-propanoate <-> H2O + Urocanate  (cytosol)
   Genes: peg.1258

5. L-Histidine ammonia-lyase, EC 4.3.1.3
   L-Histidine -> NH3 + Urocanate  (cytosol)
   Genes: peg.1259